One subsystem of 657318.4 (emmamglass/PATHGENN), a genome-scale metabolic model of Agathobacter rectalis DSM 17629: 7 reactions and 6 genes.
The model file names no subsystems; reactions are grouped by the subsystem or pathway that their identifiers have in BiGG, VMH, KEGG or MetaCyc, so a group may be only a fragment of its pathway.
The model names genes by KEGG entries, such as ert:EUR_10430. These are probably homologs, not this organism's own genes.

- Xylitol + NAD ⇌ D-Lyxulose + NADH + H+ in the cytosol. 2,3-cis-polyol(DPN) dehydrogenase (C3-5) (EC 1.1.1.9), encoded by ert:EUR_10430.
- ATP + D-Lyxulose ⇌ ADP + H+ + D-Xylulose5-phosphate in the cytosol. Xylulokinase (EC 2.7.1.17), encoded by ert:EUR_25840.
- L-ribulose-5-phosphate ⇌ D-Xylulose5-phosphate in the cytosol. L-ribulose-5-phosphate 4-epimerase (EC 5.1.3.4), encoded by ere:EUBREC_0669.
- D-Altronate + NAD ⇌ D-Tagaturonate + NADH + H+ in the cytosol. D-Altronate:NAD+ 3-oxidoreductase (EC 1.1.1.58), encoded by sbu:SpiBuddy_3010.
- beta-D-Xylose + NADP ⇌ D-Xylonolactone + NADPH + H+ in the cytosol. D-xylose:NADP+ 1-oxidoreductase (EC 1.1.1.179), encoded by ppy:PPE_00921.
- alpha-D-Ribulose + ATP ⇌ ADP + H+ + D-Ribulose5-phosphate in the cytosol. ATP:D-ribulose 5-phosphotransferase (EC 2.7.1.16), encoded by lpl:lp_3556.
- L-Ribulose + ATP ⇌ L-ribulose-5-phosphate + ADP + H+ in the cytosol. ATP:L-ribulose 5-phosphotransferase (EC 2.7.1.16), encoded by lpl:lp_3556.

Genes: ert:EUR_10430, sbu:SpiBuddy_3010, ere:EUBREC_0669, ert:EUR_25840, ppy:PPE_00921, lpl:lp_3556

Subsystem: Pentose and glucuronate interconversions